One subsystem of AGORA2 Escherichia coli 2866750, a genome-scale metabolic model of Escherichia coli 2866750, version 2.01: 8 reactions and 19 genes.

reaction | equation | compartment | EC | gene rule | PMID
Aminobutyraldehyde Dehydrogenase | 4-Aminobutanal + H2O + NAD+ → 4-Aminobutanoate + 2 H+ + NADH | cytosol | 1.2.1.-, 1.2.1.19, 1.2.1.3 | (WP_000183978.1 or WP_000153502.1 or WP_000115948.1 or WP_001075711.1) or EC2866750_RS09800 or (WP_001289162.1 or WP_001375360.1 or EC2866750_RS19730) or EC2866750_RS07405 | -
4-Aminobutyraldehyde:nad[c]+ oxidoreductase | 4-Aminobutanal + H2O + NADP+ ⇌ 4-Aminobutanoate + 2 H+ + NADPH | cytosol | 1.2.1.3 | WP_000183978.1 or WP_000115948.1 or WP_000153502.1 or WP_001075711.1 | -
Aspartate 1-Decarboxylase | L-aspartate + H+ → beta-alanine + CO2 | cytosol | 4.1.1.11, 4.1.1.15 | 1116030.3.128.peg | -
beta-Alanyl-N(pai)-methyl-L-histidine hydrolase | Anserine + H2O ⇌ 3-Methylhistidine + beta-alanine | cytosol | - | WP_000444561.1 | -
N-(D-1-carboxyethyl)-beta-alanine:NAD+ oxidoreductase(beta-alanine-forming) | beta-Alanopine + H2O + NAD+ ⇌ beta-alanine + H+ + NADH + Pyruvate | cytosol | - | WP_001566069.1 or EC2866750_RS26755 or EC2866750_RS00225 | -
N-Acetyl-beta-alanine amidohydrolase | H2O + N-Acetyl-beta-alanine ⇌ Acetate + beta-alanine | cytosol | - | EC2866750_RS03440 or WP_000271155.1 or WP_001324786.1 | -
beta-Alanyl-CoA cmmonia-lyase | beta-Alanyl-CoA ⇌ H+ + Ammonium + acryloyl-CoA(4-) | cytosol | - | EC2866750_RS22665 or WP_001230081.1 | -
Beta-Aminopropion Aldehyde:NAD+ Oxidoreductase | beta-Aminopropion aldehyde + H2O + NAD+ → beta-alanine + 2 H+ + NADH | cytosol | - | (WP_001075711.1 or WP_000115948.1 or WP_000153502.1 or WP_000183978.1) or EC2866750_RS07405 | -

Genes: WP_000183978.1, WP_000153502.1, WP_000115948.1, WP_001075711.1, EC2866750_RS09800, WP_001289162.1, WP_001375360.1, EC2866750_RS19730, EC2866750_RS07405, 1116030.3.128.peg, EC2866750_RS22665, WP_001230081.1, WP_000444561.1, WP_001566069.1, EC2866750_RS26755, EC2866750_RS00225, EC2866750_RS03440, WP_000271155.1, WP_001324786.1

Subsystem: Beta-alanine metabolism